One subsystem of Gut microbiome atlas model msp_0161, a genome-scale metabolic model of [Eubacterium] sp. CAG:248 (metagenomic species pangenome msp_0161): 7 reactions.
The model file names no subsystems; reactions are grouped by the subsystem or pathway that their identifiers have in BiGG, VMH, KEGG or MetaCyc, so a group may be only a fragment of its pathway.

reaction | equation | compartment | EC | gene rule | PMID
ATP:D-glucose 6-phosphotransferase | ATP + D-Glucose -> ADP + D-glucose-6-phosphate | cytosol | 2.7.1.1, 2.7.1.2 | - | -
myo-Inositol:NAD+ 2-oxidoreductase | NADH + H+ + 2-Inosose -> NAD + L-Inositol | cytosol | 1.1.1.18 | - | -
1D-myo-Inositol 3-phosphate phosphahydrolase | H2O + Inositol 3-phosphate -> Phosphate + H+ + L-Inositol | cytosol | 3.1.3.25 | - | -
dTTP:alpha-D-glucose-1-phosphate thymidylyltransferase | Glucose-1-phosphate + TTP <-> PPi + dTDPglucose | cytosol | 2.7.7.24, 2.7.7.33 | - | -
dTDPglucose 4,6-hydro-lyase | dTDPglucose -> H2O + dTDP-4-oxo-6-deoxy-D-glucose | cytosol | 4.2.1.46 | - | -
dTDP-4-dehydro-6-deoxy-D-glucose 3,5-epimerase | dTDP-4-oxo-6-deoxy-D-glucose <-> dTDP-4-oxo-L-rhamnose | cytosol | 5.1.3.13 | - | -
dTDP-6-deoxy-L-mannose:NADP+ 4-oxidoreductase | NADPH + H+ + dTDP-4-oxo-L-rhamnose -> NADP + dTDP-rhamnose | cytosol | 1.1.1.133 | - | -

Subsystem: Streptomycin biosynthesis